# Homologous recombination - Massilia sp. NR 4-1
KEGG pathway mnr03440
Organism: Massilia sp. NR 4-1 (Prokaryotes > Bacteria > Betaproteobacteria > Massilia)
Projected from a reference pathway through KEGG orthologs, so not all of it need apply to this organism.
Class: Genetic Information Processing > Replication and repair

Homologous recombination (HR) is essential for the accurate repair of DNA double-strand breaks (DSBs), potentially lethal lesions. HR takes place in the late S-G2 phase of the cell cycle and involves the generation of a single-stranded region of DNA, followed by strand invasion, formation of a Holliday junction, DNA synthesis using the intact strand as a template, branch migration and resolution. It is investigated that RecA/Rad51 family proteins play a central role. The breast cancer susceptibility protein Brca2 and the RecQ helicase BLM (Bloom syndrome mutated) are tumor suppressors that maintain genome integrity, at least in part, through HR.

Genes:
  ACZ75_07215: single-stranded DNA exonuclease [K07462; EC 3.1.-.-]
  ACZ75_20200: single-stranded DNA-binding protein [K03111]
  ACZ75_01745: DNA recombination protein RecO [K03584]
  recR (ACZ75_10545): recombination protein RecR [K06187]
  recA (ACZ75_21985): recombinase A [K03553]
  ACZ75_14595: DNA polymerase I [K02335; EC 2.7.7.7]
  ACZ75_14720: ATP-dependent DNA helicase RuvA [K03550]
  ACZ75_14715: ATP-dependent DNA helicase RuvB [K03551; EC 5.6.2.4]
  ACZ75_14725: Holliday junction resolvase [K01159; EC 3.1.21.10]
  ACZ75_21075: ATP-dependent DNA helicase RecG [K03655; EC 5.6.2.4]
  ACZ75_02855: exodeoxyribonuclease V beta chain [K03582; EC 3.1.11.5]
  ACZ75_02850: exodeoxyribonuclease V subunit gamma [K03583; EC 3.1.11.5]
  ACZ75_02860: exodeoxyribonuclease V subunit alpha [K03581; EC 3.1.11.5]
  dnaE (ACZ75_23815): DNA polymerase III subunit alpha [K02337; EC 2.7.7.7]
  ACZ75_20680: DNA polymerase III subunit beta [K02338; EC 2.7.7.7]
  ACZ75_10560: DNA polymerase III subunit gamma/tau [K02343; EC 2.7.7.7]
  ACZ75_21515: DNA polymerase III subunit delta [K02340; EC 2.7.7.7]
  ACZ75_05055: DNA polymerase III subunit delta' [K02341; EC 2.7.7.7]
  ACZ75_06900: DNA polymerase III subunit epsilon [K02342; EC 2.7.7.7]
  ACZ75_06275: DNA polymerase III subunit alpha [K02342; EC 2.7.7.7]
  ACZ75_24485: DNA polymerase III subunit chi [K02339; EC 2.7.7.7]
  ACZ75_19940: primosomal protein N' [K04066; EC 5.6.2.4]
  ACZ75_26095: hypothetical protein [K02686]
